Reactions with no subsystem in Variovorax paradoxus EPS (part 4 of 4)
Subsystem of Variovorax_paradoxus_EPS_SEED_model (yw595/SEED), a genome-scale metabolic model of Variovorax paradoxus EPS. It holds 441 reactions and 360 genes.

341. 8-methyl-3-oxo-nonanoyl-ACP:NADP+ oxidoreductase (rxn05418), EC 1.1.1.0
   NADPH + H+ + 8-methyl-3-oxo-nonanoyl-ACP <=> NADP + 8-methyl-3-hydroxy-nonanoyl-ACP  (cytosol)
   Genes: (peg.711) or (peg.3645 and peg.3649) or (peg.1574) or (peg.779) or (peg.94) or (peg.3711) or (peg.1850) or (peg.4240) or (peg.3858) or (peg.4275) or (peg.2964) or (peg.5129) or (peg.2302) or (peg.2695 and peg.2696) or (peg.2411) or (peg.389) or (peg.1698) or (peg.1111) or (peg.3219) or (peg.1939) or (peg.1389)

342. 8-methyl-3-hydroxy-nonanoyl-ACP hydro-lyase (rxn05419), EC 4.2.1.0
   8-methyl-3-hydroxy-nonanoyl-ACP <=> H2O + 8-methyl-trans-non-2-enoyl-ACP  (cytosol)
   Genes: peg.3360

343. 8-methyl-trans-non-2-enoyl-ACP:NAD+ oxidoreductase (A-specific) (rxn05447), EC 1.3.1.0
   NADH + H+ + 8-methyl-trans-non-2-enoyl-ACP => NAD + 8-methyl-nonanoyl-ACP  (cytosol)
   Genes: peg.2880

344. 8-methyl-nonanoyl-ACP:malonyl-[acyl-carrier-protein] C-acyltransferase (decarboxylating) (rxn05421), EC 2.3.1.0
   H+ + Malonyl-acyl-carrierprotein- + 8-methyl-nonanoyl-ACP => CO2 + ACP + 10-methyl-3-oxo-undecanoyl-ACP  (cytosol)
   Genes: (peg.1572 and peg.1576 and peg.2276 and peg.36) or (peg.1572 and peg.2276 and peg.2282 and peg.36) or (peg.1572 and peg.2172) or (peg.2172 and peg.2276) or (peg.2276 and peg.2282) or (peg.1572 and peg.1576)

345. 10-methyl-3-oxo-undecanoyl-ACP:NADP+ oxidoreductase (rxn05422), EC 1.1.1.0
   NADPH + H+ + 10-methyl-3-oxo-undecanoyl-ACP <=> NADP + 10-methyl-3-hydroxy-undecanoyl-ACP  (cytosol)
   Genes: (peg.711) or (peg.3645 and peg.3649) or (peg.1574) or (peg.779) or (peg.94) or (peg.3711) or (peg.1850) or (peg.4240) or (peg.3858) or (peg.4275) or (peg.2964) or (peg.5129) or (peg.2302) or (peg.2695 and peg.2696) or (peg.2411) or (peg.389) or (peg.1698) or (peg.1111) or (peg.3219) or (peg.1939) or (peg.1389)

346. 10-methyl-3-hydroxy-undecanoyl-ACP hydro-lyase (rxn05423), EC 4.2.1.0
   10-methyl-3-hydroxy-undecanoyl-ACP <=> H2O + 10-methyl-trans-undec-2-enoyl-ACP  (cytosol)
   Genes: peg.3360

347. 10-methyl-trans-undec-2-enoyl-ACP:NAD+ oxidoreductase (A-specific) (rxn05448), EC 1.3.1.0
   NADH + H+ + 10-methyl-trans-undec-2-enoyl-ACP => NAD + 10-methyl-undecanoyl-ACP  (cytosol)
   Genes: peg.2880

348. 10-methyl-undecanoyl-ACP:malonyl-[acyl-carrier-protein] C-acyltransferase (decarboxylating) (rxn05425), EC 2.3.1.0
   H+ + Malonyl-acyl-carrierprotein- + 10-methyl-undecanoyl-ACP => CO2 + ACP + 12-methyl-3-oxo-tridecanoyl-ACP  (cytosol)
   Genes: (peg.1572 and peg.1576 and peg.2276 and peg.36) or (peg.1572 and peg.2276 and peg.2282 and peg.36) or (peg.1572 and peg.2172) or (peg.2172 and peg.2276) or (peg.2276 and peg.2282) or (peg.1572 and peg.1576)

349. 12-methyl-3-oxo-tridecanoyl-ACP:NADP+ oxidoreductase (rxn05426), EC 1.1.1.0
   NADPH + H+ + 12-methyl-3-oxo-tridecanoyl-ACP <=> NADP + 12-methyl-3-hydroxy-tridecanoyl-ACP  (cytosol)
   Genes: (peg.711) or (peg.3645 and peg.3649) or (peg.1574) or (peg.779) or (peg.94) or (peg.3711) or (peg.1850) or (peg.4240) or (peg.3858) or (peg.4275) or (peg.2964) or (peg.5129) or (peg.2302) or (peg.2695 and peg.2696) or (peg.2411) or (peg.389) or (peg.1698) or (peg.1111) or (peg.3219) or (peg.1939) or (peg.1389)

350. 12-methyl-3-hydroxy-tridecanoyl-ACP hydro-lyase (rxn05427), EC 4.2.1.0
   12-methyl-3-hydroxy-tridecanoyl-ACP <=> H2O + 12-methyl-trans-tridec-2-enoyl-ACP  (cytosol)
   Genes: peg.3360

351. 12-methyl-trans-tridec-2-enoyl-ACP:NADP+ oxidoreductase (A-specific) (rxn05428), EC 1.3.1.0
   NADPH + H+ + 12-methyl-trans-tridec-2-enoyl-ACP => NADP + 12-methyl-tridecanoyl-ACP  (cytosol)
   Genes: peg.5818

352. 12-methyl-tridecanoyl-ACP:malonyl-[acyl-carrier-protein] C-acyltransferase (decarboxylating) (rxn05429), EC 2.3.1.0
   H+ + Malonyl-acyl-carrierprotein- + 12-methyl-tridecanoyl-ACP => CO2 + ACP + 14-methyl-3-oxo-pentadecanoyl-ACP  (cytosol)
   Genes: (peg.1572 and peg.1576 and peg.2276 and peg.36) or (peg.1572 and peg.2276 and peg.2282 and peg.36) or (peg.1572 and peg.2172) or (peg.2172 and peg.2276) or (peg.2276 and peg.2282) or (peg.1572 and peg.1576)

353. 14-methyl-3-oxo-pentadecanoyl-ACP:NADP+ oxidoreductase (rxn05430), EC 1.1.1.0
   NADPH + H+ + 14-methyl-3-oxo-pentadecanoyl-ACP <=> NADP + 14-methyl-3-hydroxy-pentadecanoyl-ACP  (cytosol)
   Genes: (peg.711) or (peg.3645 and peg.3649) or (peg.1574) or (peg.779) or (peg.94) or (peg.3711) or (peg.1850) or (peg.4240) or (peg.3858) or (peg.4275) or (peg.2964) or (peg.5129) or (peg.2302) or (peg.2695 and peg.2696) or (peg.2411) or (peg.389) or (peg.1698) or (peg.1111) or (peg.3219) or (peg.1939) or (peg.1389)

354. 14-methyl-3-hydroxy-pentadecanoyl-ACP hydro-lyase (rxn05431), EC 4.2.1.0
   14-methyl-3-hydroxy-pentadecanoyl-ACP <=> H2O + 14-methyl-trans-pentadec-2-enoyl-ACP  (cytosol)
   Genes: peg.3360

355. 14-methyl-trans-pentadec-2-enoyl-ACP:NADP+ oxidoreductase (A-specific) (rxn05432), EC 1.3.1.0
   NADPH + H+ + 14-methyl-trans-pentadec-2-enoyl-ACP => NADP + 14-methyl-pentadecanoyl-ACP  (cytosol)
   Genes: peg.5818

356. 14-methyl-trans-pentadec-2-enoyl-ACP:NAD+ oxidoreductase (A-specific) (rxn05450), EC 1.3.1.0
   NADH + H+ + 14-methyl-trans-pentadec-2-enoyl-ACP => NAD + 14-methyl-pentadecanoyl-ACP  (cytosol)
   Genes: peg.2880

357. 12-methyl-trans-tridec-2-enoyl-ACP:NAD+ oxidoreductase (A-specific) (rxn05449), EC 1.3.1.0
   NADH + H+ + 12-methyl-trans-tridec-2-enoyl-ACP => NAD + 12-methyl-tridecanoyl-ACP  (cytosol)
   Genes: peg.2880

358. 10-methyl-trans-undec-2-enoyl-ACP:NADP+ oxidoreductase (A-specific) (rxn05424), EC 1.3.1.0
   NADPH + H+ + 10-methyl-trans-undec-2-enoyl-ACP => NADP + 10-methyl-undecanoyl-ACP  (cytosol)
   Genes: peg.5818

359. 8-methyl-trans-non-2-enoyl-ACP:NADP+ oxidoreductase (A-specific) (rxn05420), EC 1.3.1.0
   NADPH + H+ + 8-methyl-trans-non-2-enoyl-ACP => NADP + 8-methyl-nonanoyl-ACP  (cytosol)
   Genes: peg.5818

360. 6-methyl-trans-hept-2-enoyl-ACP:NADP+ oxidoreductase (A-specific) (rxn05416), EC 1.3.1.0
   NADPH + H+ + 6-methyl-trans-hept-2-enoyl-ACP => NADP + 6-methyl-heptanoyl-ACP  (cytosol)
   Genes: peg.5818

361. 4-methyl-trans-pent-2-enoyl-ACP:NAD+ oxidoreductase (A-specific) (rxn05445), EC 1.3.1.0
   NADH + H+ + 4-methyl-trans-pent-2-enoyl-ACP => NAD + 4-methyl-pentanoyl-ACP  (cytosol)
   Genes: peg.2880

362. isoheptadecanoyl-CDPdiacylglycerol-serine O-phosphatidyltransferase (rxn10226), EC 2.7.8.8
   L-Serine + CDP-1,2-diisoheptadecanoylglycerol => CMP + H+ + Diisoheptadecanoylphosphatidylserine  (cytosol)
   Genes: (peg.2460) or (peg.2610)

363. isoheptadecanoyl-phosphatidylserine decarboxylase (rxn10232), EC 4.1.1.65
   2 H+ + Diisoheptadecanoylphosphatidylserine <=> CO2 + Diisoheptadecanoylphosphatidylethanolamine  (cytosol)
   Genes: peg.1935

364. FMNH2-dependent monooxygenase (sulfoacetate) (rxn08471)
   O2 + FMNH2 + Sulfoacetate => H2O + Glyoxalate + FMN + Sulfite  (cytosol)
   Genes: (peg.3539) or (peg.2727) or (peg.4528)

365. iron (III) dicitrate transport via ABC system (rxn05557)
   H2O [cytosol] + ATP [cytosol] + 2 Citrate [extracellular] + fe3 [extracellular] => ADP [cytosol] + Phosphate [cytosol] + H+ [cytosol] + 2 Citrate [cytosol] + fe3 [cytosol]
   Genes: (peg.5975) or (peg.3424)

366. citrate hydro-lyase (rxn00973), EC 4.2.1.3
   Citrate <=> Isocitrate  (cytosol)
   Genes: peg.1624

367. 2-Methylpropanoyl-CoA:oxygen 2,3-oxidoreductase (rxn01923), EC 1.3.99.2
   O2 + 2 Isobutyryl-CoA => 2 H2O + 2 Methacrylyl-CoA  (cytosol)
   Genes: (peg.5826) or (peg.5411) or (peg.5436) or (peg.4530)

368. NCAIR synthetase and NCAIR mutase (rxn05229)
   ATP + H2CO3 + AIR => ADP + Phosphate + H+ + 5'-Phosphoribosyl-4-carboxy-5-aminoimidazole  (cytosol)
   Genes: peg.5889 and peg.5890

369. acyl-CoA dehydrogenase (octanoyl-CoA) (rxn10011), EC 1.3.99.3
   NADH + H+ + (2E)-Octenoyl-CoA => NAD + Octanoyl-CoA  (cytosol)
   Genes: (peg.4397) or (peg.1634) or (peg.5333) or (peg.345)

370. beta-glucosidase (methyl-alpha-D-glucoside) (rxn09978), EC 3.2.1.21
   H2O + alpha-Methyl-D-glucoside <=> D-Glucose + Methanol  (cytosol)
   Genes: peg.3610

371. beta-glucosidase (rxn09979), EC 3.2.1.21
   H2O + beta-Methylglucoside <=> D-Glucose + Methanol  (cytosol)
   Genes: peg.3610

372. 3-Oxooctodecanoyl-ACP:malonyl-[acyl-carrier-protein] C-acyltransferase (decarboxylating) (rxn05460), EC 2.3.1.0
   H+ + hexadecanoyl-acp + Malonyl-acyl-carrierprotein- => CO2 + ACP + 3-Oxooctodecanoyl-ACP  (cytosol)
   Genes: (peg.1572 and peg.1576 and peg.2276 and peg.36) or (peg.1572 and peg.2276 and peg.2282 and peg.36) or (peg.1572 and peg.2172) or (peg.2172 and peg.2276) or (peg.2276 and peg.2282) or (peg.1572 and peg.1576)

373. 3-Hydroxyoctodecanoyl-ACP:NADP+ oxidoreductase (rxn05461), EC 1.1.1.0
   NADPH + H+ + 3-Oxooctodecanoyl-ACP <=> NADP + 3-Hydroxyoctodecanoyl-ACP  (cytosol)
   Genes: (peg.711) or (peg.3645 and peg.3649) or (peg.1574) or (peg.779) or (peg.94) or (peg.3711) or (peg.1850) or (peg.4240) or (peg.3858) or (peg.4275) or (peg.2964) or (peg.5129) or (peg.2302) or (peg.2695 and peg.2696) or (peg.2411) or (peg.389) or (peg.1698) or (peg.1111) or (peg.3219) or (peg.1939) or (peg.1389)

374. trans-Octodec-2-enoyl-ACP hydro-lyase (rxn05462), EC 4.2.1.0
   3-Hydroxyoctodecanoyl-ACP <=> H2O + trans-Octodec-2-enoyl-ACP  (cytosol)
   Genes: peg.3360

375. Octodecanoyl-ACP:NADP+ oxidoreductase (A-specific) (rxn05463), EC 1.3.1.0
   NADPH + H+ + trans-Octodec-2-enoyl-ACP => NADP + Octodecanoyl-ACP  (cytosol)
   Genes: peg.5818

376. trans-Octodec-2-enoyl-ACP:NAD+ oxidoreductase (A-specific) (rxn05464), EC 1.3.1.0
   NADH + H+ + trans-Octodec-2-enoyl-ACP => NAD + Octodecanoyl-ACP  (cytosol)
   Genes: peg.2880

377. FMN-dependent monooxygenase (hexanesulfonate) (rxn10067)
   O2 + FMNH2 + hexanesulfonate => H2O + FMN + Sulfite + hexanal  (cytosol)
   Genes: (peg.3539) or (peg.2727) or (peg.4528)

378. acyl-CoA dehydrogenase (dodecanoyl-CoA) (rxn10013), EC 1.3.99.3
   NADH + H+ + (2E)-Dodecenoyl-CoA => NAD + Lauroyl-CoA  (cytosol)
   Genes: (peg.4397) or (peg.1634) or (peg.5333) or (peg.345)

379. Cystathionine L-homocysteine-lyase (deaminating) (rxn00950), EC 4.4.1.8
   H2O + Cystathionine => NH3 + Pyruvate + Homocysteine  (cytosol)
   Genes: (peg.3740) or (peg.4667 and peg.4669)

380. FACOAL140(ISO) (rxn05247), EC 6.2.1.3
   ATP + CoA + H+ + fa1 => PPi + AMP + fa1coa  (cytosol)
   Genes: (peg.5787) or (peg.5689) or (peg.902) or (peg.5625) or (peg.88) or (peg.2146) or (peg.4355) or (peg.2298) or (peg.4398) or (peg.1707) or (peg.435) or (peg.1452) or (peg.3694) or (peg.2923) or (peg.4270) or (peg.5491) or (peg.5522) or (peg.4461) or (peg.5424) or (peg.3438) or (peg.2152) or (peg.1694)

381. 3-Phospho-D-glyceroyl phosphate phosphohydrolase (rxn01103), EC 3.6.1.7
   H2O + 1,3-Bisphospho-D-glycerate => Phosphate + 2 H+ + 3-Phosphoglycerate  (cytosol)
   Genes: peg.5410

382. acyl-CoA dehydrogenase (hexadecanoyl-CoA) (rxn05732), EC 1.3.99.3
   NADH + H+ + (2E)-Hexadecenoyl-CoA => NAD + Palmitoyl-CoA  (cytosol)
   Genes: (peg.4397) or (peg.1634) or (peg.5333) or (peg.345)

383. NAD kinase (dTTP) (rxn10060), EC 2.7.1.23
   NAD + TTP <=> NADP + dTDP  (cytosol)
   Genes: peg.5051

384. 2,5-diketo-D-gluconate reductase (rxn08345), EC 1.1.1.-, 1.1.1.274
   NADPH + H+ + 2,5-diketo-D-gluconate <=> NADP + 2-Dehydro-L-gulonate  (cytosol)
   Genes: peg.972

385. MECDPDH (rxn05293)
   NADH + H+ + 2-C-methyl-D-erythritol2-4-cyclodiphosphate => H2O + NAD + 1-Hydroxy-2-methyl-2-butenyl 4-diphosphate  (cytosol)
   Genes: peg.3756

386. (R,R)-Tartrate carboxy-lyase (rxn01285), EC 4.1.1.73
   H+ + Tartrate => CO2 + Glycerate  (cytosol)
   Genes: (peg.6048) or (peg.4395) or (peg.636) or (peg.2013)

387. guanylate kinase (GMP:dATP) (rxn09562), EC 2.7.4.8
   dATP + GMP <=> GDP + dADP  (cytosol)
   Genes: peg.5022

388. FACOAL150(anteiso) (rxn05248), EC 6.2.1.3
   ATP + CoA + H+ + fa4 => PPi + AMP + fa4coa  (cytosol)
   Genes: (peg.5787) or (peg.5689) or (peg.902) or (peg.5625) or (peg.88) or (peg.2146) or (peg.4355) or (peg.2298) or (peg.4398) or (peg.1707) or (peg.435) or (peg.1452) or (peg.3694) or (peg.2923) or (peg.4270) or (peg.5491) or (peg.5522) or (peg.4461) or (peg.5424) or (peg.3438) or (peg.2152) or (peg.1694)

389. ATP:D-fructose 6-phosphotransferase (rxn00547), EC 2.7.1.1
   ATP + D-Fructose <=> ADP + D-fructose-6-phosphate  (cytosol)
   Genes: peg.1234

390. D-Glucose-6-phosphate ketol-isomerase (rxn00558), EC 5.3.1.9
   D-glucose-6-phosphate <=> D-fructose-6-phosphate  (cytosol)
   Genes: peg.1223

391. palmitoyl-lipoteichoic acid synthesis (n=24), linked, N-acetylglucosamine substituted (rxn10307), EC 2.7.8.-
   24 UDP-N-acetylglucosamine + Palmitoyllipoteichoic acid (n=24), linked, unsubstituted <=> 24 UDP + Palmitoyllipoteichoic acid (n=24), linked, N-acetyl-D-glucosamine  (cytosol)
   Genes: peg.824

392. myristoyl-lipoteichoic acid synthesis (n=24), linked, N-acetylglucosamine substituted (rxn10308), EC 2.7.8.-
   24 UDP-N-acetylglucosamine + Myristoyllipoteichoic acid (n=24), linked, unsubstituted <=> 24 UDP + Myristoyllipoteichoic acid (n=24), linked, N-acetyl-D-glucosamine  (cytosol)
   Genes: peg.824

393. FACOAL150(ISO) (rxn05249), EC 6.2.1.3
   ATP + CoA + H+ + fa3 => PPi + AMP + fa3coa  (cytosol)
   Genes: (peg.5787) or (peg.5689) or (peg.902) or (peg.5625) or (peg.88) or (peg.2146) or (peg.4355) or (peg.2298) or (peg.4398) or (peg.1707) or (peg.435) or (peg.1452) or (peg.3694) or (peg.2923) or (peg.4270) or (peg.5491) or (peg.5522) or (peg.4461) or (peg.5424) or (peg.3438) or (peg.2152) or (peg.1694)

394. Undecaprenyl-diphospho-N-acetylmuramoyl-(N-acetylglucosamine)- (rxn03409), EC 6.3.1.2
   ATP + NH3 + Undecaprenyl-diphospho-N-acetylmuramoyl--N-acetylglucosamine-L-ala-D-glu-meso-2-6-diaminopimeloyl-D-ala-D-ala => ADP + Phosphate + H+ + Undecaprenyl-diphospho-N-acetylmuramoyl-(N-acetylglucosamine)-L-alanyl-D-glutaminyl-meso-2,6-diaminopimeloyl-D-alanyl-D-alanine  (cytosol)
   Genes: peg.1841

395. 4-amino-5-hydroxymethyl-2-methylpyrimidine synthetase (rxn09997)
   H2O + AIR <=> 0.5 O2 + Phosphate + 2 H+ + Glycolaldehyde + Toxopyrimidine  (cytosol)
   Genes: peg.5430

396. Protein biosynthesis (rxn13782)
   <=> Protein biosynthesis  (cytosol)
   Genes: (peg.1407 and peg.1420 and peg.1421 and peg.1439 and peg.1570 and peg.1598 and peg.1652 and peg.1672 and peg.1675 and peg.2121 and peg.2123 and peg.2124 and peg.2550 and peg.294 and peg.296 and peg.3371 and peg.3521 and peg.3552 and peg.3653 and peg.3755 and peg.3983 and peg.3984 and peg.3985 and peg.3986 and peg.3988 and peg.4075 and peg.4104 and peg.4141 and peg.4223 and peg.4400 and peg.461 and peg.4725 and peg.4744 and peg.4805 and peg.4844 and peg.4880 and peg.4885 and peg.4886 and peg.495 and peg.5363 and peg.5368 and peg.5369 and peg.5458 and peg.5459 and peg.5655 and peg.5656 and peg.5657 and peg.5658 and peg.5659 and peg.5660 and peg.5661 and peg.5662 and peg.5663 and peg.5664 and peg.5668 and peg.5671 and peg.5672 and peg.5821 and peg.5831 and peg.5833 and peg.5834 and peg.5835 and peg.5837 and peg.5838 and peg.5840 and peg.5841 and peg.5842 and peg.5843 and peg.5844 and peg.5845 and peg.5846 and peg.5911 and peg.6107 and peg.663 and peg.664 and peg.665) or (peg.1407 and peg.1420 and peg.1421 and peg.1439 and peg.1570 and peg.1598 and peg.1652 and peg.1672 and peg.1675 and peg.2121 and peg.2123 and peg.2124 and peg.2550 and peg.294 and peg.295 and peg.296 and peg.3371 and peg.3521 and peg.3552 and peg.3555 and peg.3653 and peg.3755 and peg.3983 and peg.3984 and peg.3985 and peg.3986 and peg.3988 and peg.4075 and peg.4104 and peg.4141 and peg.4223 and peg.4400 and peg.461 and peg.4725 and peg.4744 and peg.4805 and peg.4844 and peg.4880 and peg.4885 and peg.4886 and peg.495 and peg.5363 and peg.5368 and peg.5369 and peg.5458 and peg.5459 and peg.5655 and peg.5656 and peg.5657 and peg.5658 and peg.5659 and peg.5660 and peg.5661 and peg.5662 and peg.5663 and peg.5664 and peg.5668 and peg.5671 and peg.5672 and peg.5821 and peg.5831 and peg.5833 and peg.5834 and peg.5835 and peg.5837 and peg.5838 and peg.5839 and peg.5840 and peg.5841 and peg.5842 and peg.5843 and peg.5844 and peg.5845 and peg.5846 and peg.5911 and peg.6107 and peg.663 and peg.664 and peg.665) or (peg.1407 and peg.1420 and peg.1421 and peg.1439 and peg.1570 and peg.1598 and peg.1652 and peg.1672 and peg.1675 and peg.2121 and peg.2123 and peg.2124 and peg.2550 and peg.294 and peg.295 and peg.296 and peg.3371 and peg.3552 and peg.3653 and peg.3755 and peg.3983 and peg.3984 and peg.3985 and peg.3986 and peg.3988 and peg.4075 and peg.4104 and peg.4141 and peg.4223 and peg.4400 and peg.461 and peg.4725 and peg.4744 and peg.4805 and peg.4844 and peg.4880 and peg.4885 and peg.4886 and peg.495 and peg.5363 and peg.5368 and peg.5369 and peg.5458 and peg.5459 and peg.5655 and peg.5656 and peg.5657 and peg.5658 and peg.5659 and peg.5660 and peg.5661 and peg.5662 and peg.5663 and peg.5664 and peg.5668 and peg.5671 and peg.5672 and peg.5831 and peg.5833 and peg.5834 and peg.5835 and peg.5837 and peg.5838 and peg.5839 and peg.5840 and peg.5841 and peg.5842 and peg.5843 and peg.5844 and peg.5845 and peg.5846 and peg.5911 and peg.6107 and peg.663 and peg.664 and peg.665) or (peg.1407 and peg.1420 and peg.1421 and peg.1439 and peg.1570 and peg.1598 and peg.1652 and peg.1672 and peg.1675 and peg.2121 and peg.2123 and peg.2124 and peg.2550 and peg.294 and peg.295 and peg.296 and peg.3371 and peg.3552 and peg.3555 and peg.3653 and peg.3755 and peg.3983 and peg.3984 and peg.3985 and peg.3986 and peg.3988 and peg.4075 and peg.4104 and peg.4223 and peg.4400 and peg.461 and peg.4725 and peg.4744 and peg.4805 and peg.4844 and peg.4880 and peg.4885 and peg.4886 and peg.495 and peg.5363 and peg.5368 and peg.5369 and peg.5458 and peg.5459 and peg.5655 and peg.5656 and peg.5657 and peg.5658 and peg.5659 and peg.5660 and peg.5661 and peg.5662 and peg.5663 and peg.5664 and peg.5668 and peg.5671 and peg.5672 and peg.5831 and peg.5833 and peg.5834 and peg.5835 and peg.5837 and peg.5838 and peg.5839 and peg.5840 and peg.5841 and peg.5842 and peg.5843 and peg.5844 and peg.5845 and peg.5846 and peg.5911 and peg.6107 and peg.663 and peg.664 and peg.665)

397. anteisoheptadecanoyl-lipoteichoic acid synthesis (n=24), linked, N-acetylglucosamine substituted (rxn10311), EC 2.7.8.-
   24 UDP-N-acetylglucosamine + Anteisoheptadecanoyllipoteichoic acid (n=24), linked, unsubstituted <=> 24 UDP + Anteisoheptadecanoyllipoteichoic acid (n=24), linked, N-acetyl-D-glucosamine  (cytosol)
   Genes: peg.824

398. adenylate kinase (Inorganic triphosphate) (rxn10052), EC 2.7.4.3
   AMP + H+ + Triphosphate <=> ADP + PPi  (cytosol)
   Genes: peg.3333

399. Ferredoxin:NADP+ oxidoreductase (rxn05937), EC 1.18.1.2
   NADP + H+ + Reducedferredoxin <=> NADPH + Oxidizedferredoxin  (cytosol)
   Genes: peg.207

400. 2-oxoglutarate synthase (rev) (rxn05939), EC 1.2.7.3
   CO2 + H+ + Succinyl-CoA + Reducedferredoxin <=> CoA + 2-Oxoglutarate + Oxidizedferredoxin  (cytosol)
   Genes: peg.2507 and peg.2508

401. isotetradecanoyl-lipoteichoic acid synthesis (n=24), linked, N-acetylglucosamine substituted (rxn10312), EC 2.7.8.-
   24 UDP-N-acetylglucosamine + Isotetradecanoyllipoteichoic acid (n=24), linked, unsubstituted <=> 24 UDP + Isotetradecanoyllipoteichoic acid (n=24), linked, N-acetyl-D-glucosamine  (cytosol)
   Genes: peg.824

402. DNA replication (rxn13783)
   <=> DNA replication  (cytosol)
   Genes: (peg.1 and peg.1665 and peg.1720 and peg.1826 and peg.1986 and peg.2 and peg.2227 and peg.2229 and peg.2493 and peg.2558 and peg.3 and peg.3143 and peg.3266 and peg.3268 and peg.3588 and peg.3762 and peg.411 and peg.463 and peg.4810 and peg.765) or (peg.1 and peg.1720 and peg.1826 and peg.1986 and peg.2 and peg.2227 and peg.2229 and peg.2493 and peg.2558 and peg.3 and peg.3143 and peg.3266 and peg.3268 and peg.3762 and peg.411 and peg.463 and peg.4810 and peg.765)

403. 1L-myo-Inositol-1-phosphate lyase (isomerizing) (rxn00609), EC 5.5.1.4
   Inositol 1-phosphate <=> D-glucose-6-phosphate  (cytosol)
   Genes: peg.3093

404. FACOAL170(anteiso) (rxn05251), EC 6.2.1.3
   ATP + CoA + H+ + fa12 => PPi + AMP + fa12coa  (cytosol)
   Genes: (peg.5787) or (peg.5689) or (peg.902) or (peg.5625) or (peg.88) or (peg.2146) or (peg.4355) or (peg.2298) or (peg.4398) or (peg.1707) or (peg.435) or (peg.1452) or (peg.3694) or (peg.2923) or (peg.4270) or (peg.5491) or (peg.5522) or (peg.4461) or (peg.5424) or (peg.3438) or (peg.2152) or (peg.1694)

405. acyl-CoA dehydrogenase (tetradecanoyl-CoA) (rxn10014), EC 1.3.99.3
   NADH + H+ + (2E)-Tetradecenoyl-CoA => NAD + Myristoyl-CoA  (cytosol)
   Genes: (peg.4397) or (peg.1634) or (peg.5333) or (peg.345)

406. succinate dehyrdogenase (rxn10126)
   FADH2 + Ubiquinone-8 => FAD + Ubiquinol-8  (cytosol)
   Genes: peg.1615 and peg.1616 and peg.1617 and peg.1618

407. isoheptadecanoyl-lipoteichoic acid synthesis (n=24), linked, N-acetylglucosamine substituted (rxn10310), EC 2.7.8.-
   24 UDP-N-acetylglucosamine + Isoheptadecanoyllipoteichoic acid (n=24), linked, unsubstituted <=> 24 UDP + Isoheptadecanoyllipoteichoic acid (n=24), linked, N-acetyl-D-glucosamine  (cytosol)
   Genes: peg.824

408. FMN-dependent monooxygenase (taurine) (rxn05737), EC 1.14.14.5
   O2 + Taurine + FMNH2 => H2O + FMN + Sulfite + Aminoacetaldehyde  (cytosol)
   Genes: (peg.3539) or (peg.2727) or (peg.4528)

409. Undecaprenyl-diphospho-N-acetylmuramoyl-(N-acetylglucosamine)- (rxn03406), EC 6.3.1.2
   ATP + NH3 + Undecaprenyl-diphospho-N-acetylmuramoyl-(N-acetylglucosamine)-L-alanyl-D-glutamyl-L-lysyl-D-alanyl-D-alanine => ADP + Phosphate + H+ + Undecaprenyl-diphospho-N-acetylmuramoyl-(N-acetylglucosamine)-L-alanyl-D-glutaminyl-L-lysyl-D-alanyl-D-alanine  (cytosol)
   Genes: peg.1841

410. 3-Hydroxy-2-methylpropanoate:NAD+ oxidoreductase (rxn01480), EC 1.1.1.31
   NAD + 3-Hydroxyisobutyrate <=> NADH + H+ + 3-Oxo-2-methylpropanoate  (cytosol)
   Genes: (peg.909) or (peg.89) or (peg.864) or (peg.3339) or (peg.3226) or (peg.1685) or (peg.2326) or (peg.4387) or (peg.2439)

411. 2-Methyl-3-oxopropanoate:NAD+ oxidoreductase (CoA-propanoylating) (rxn00671), EC 1.2.1.27
   NAD + CoA + 3-Oxo-2-methylpropanoate <=> NADH + CO2 + Propionyl-CoA  (cytosol)
   Genes: (peg.2435) or (peg.316) or (peg.1785)

412. aminopeptidase (rxn12638)
   H2O + gly-pro-L => Glycine + H+ + L-Proline  (cytosol)
   Genes: (peg.4953) or (peg.3244) or (peg.2680) or (peg.2680) or (peg.2868) or (peg.4429)

413. 2-Acetolactate methylmutase (rxn02187), EC 5.4.99.3
   ALCTT <=> 2-Oxo-3-hydroxyisovalerate  (cytosol)
   Genes: peg.2609

414. FMNH2-dependent monooxygenase (rxn08467), EC 1.14.14.5
   O2 + FMNH2 + Isethionate => H2O + FMN + Sulfite + Glycolaldehyde  (cytosol)
   Genes: (peg.3539) or (peg.2727) or (peg.4528)

415. anteisopentadecanoyl-lipoteichoic acid synthesis (n=24), linked, N-acetylglucosamine substituted (rxn10314), EC 2.7.8.-
   24 UDP-N-acetylglucosamine + Anteisopentadecanoyllipoteichoic acid (n=24), linked, unsubstituted <=> 24 UDP + Anteisopentadecanoyllipoteichoic acid (n=24), linked, N-acetyl-D-glucosamine  (cytosol)
   Genes: peg.824

416. PPTT (rxn03892), EC 2.5.1.33
   Isopentenyldiphosphate + pendp => PPi + all-trans-Hexaprenyl diphosphate  (cytosol)
   Genes: peg.1767

417. trans-hexaprenyltranstransferase (rxn03891), EC 2.5.1.30
   Isopentenyldiphosphate + all-trans-Hexaprenyl diphosphate => PPi + all-trans-Heptaprenyl diphosphate  (cytosol)
   Genes: peg.1767

418. rxn12008, EC 2.5.1.-
   Isopentenyldiphosphate + all-trans-Heptaprenyl diphosphate => PPi + Farnesylfarnesylgeraniol  (cytosol)
   Genes: peg.1767

419. carbamate hydro-lyase (rxn05063), EC 4.2.1.104
   H2O + Cyanate => Carbamate  (cytosol)
   Genes: peg.1488

420. Acetamide amidohydrolase (rxn00231), EC 3.5.1.4
   H2O + Acetamide => NH3 + Acetate  (cytosol)
   Genes: peg.142

421. isohexadecanoyl-lipoteichoic acid synthesis (n=24), linked, N-acetylglucosamine substituted (rxn10315), EC 2.7.8.-
   24 UDP-N-acetylglucosamine + Isohexadecanoyllipoteichoic acid (n=24), linked, unsubstituted <=> 24 UDP + Isohexadecanoyllipoteichoic acid (n=24), linked, N-acetyl-D-glucosamine  (cytosol)
   Genes: peg.824

422. stearoyl-lipoteichoic acid synthesis (n=24), linked, N-acetylglucosamine substituted (rxn10309), EC 2.7.8.-
   24 UDP-N-acetylglucosamine + Stearoyllipoteichoic acid (n=24), linked, unsubstituted <=> 24 UDP + Stearoyllipoteichoic acid (n=24), linked, N-acetyl-D-glucosamine  (cytosol)
   Genes: peg.824

423. FACOAL160(ISO) (rxn05250), EC 6.2.1.3
   ATP + CoA + H+ + fa6 => PPi + AMP + fa6coa  (cytosol)
   Genes: (peg.5787) or (peg.5689) or (peg.902) or (peg.5625) or (peg.88) or (peg.2146) or (peg.4355) or (peg.2298) or (peg.4398) or (peg.1707) or (peg.435) or (peg.1452) or (peg.3694) or (peg.2923) or (peg.4270) or (peg.5491) or (peg.5522) or (peg.4461) or (peg.5424) or (peg.3438) or (peg.2152) or (peg.1694)

424. FMNH2-dependent monooxygenase (ethanesulfonate) (rxn08469)
   O2 + FMNH2 + ethanesulfonate => H2O + FMN + Acetaldehyde + Sulfite  (cytosol)
   Genes: (peg.3539) or (peg.2727) or (peg.4528)

425. Dihydrolipoamide:NAD+ oxidoreductase (rxn01241), EC 1.8.1.4
   NAD + Dihydrolipoamide <=> NADH + H+ + Lipoamide  (cytosol)
   Genes: (peg.3780) or (peg.3770)

426. acyl-CoA dehydrogenase (decanoyl-CoA) (rxn10012), EC 1.3.99.3
   NADH + H+ + (2E)-Decenoyl-CoA => NAD + Decanoyl-CoA  (cytosol)
   Genes: (peg.4397) or (peg.1634) or (peg.5333) or (peg.345)

427. (S)-2-methylbutanoyl-CoA:acceptor 2,3-oxidoreductase (rxn02270), EC 1.3.99.3
   FAD + 2-Methylbutyryl-CoA <=> FADH2 + Tiglyl-CoA  (cytosol)
   Genes: (peg.2437) or (peg.1448)

428. isopentadecanoyl-lipoteichoic acid synthesis (n=24), linked, N-acetylglucosamine substituted (rxn10313), EC 2.7.8.-
   24 UDP-N-acetylglucosamine + Isopentadecanoyllipoteichoic acid (n=24), linked, unsubstituted <=> 24 UDP + Isopentadecanoyllipoteichoic acid (n=24), linked, N-acetyl-D-glucosamine  (cytosol)
   Genes: peg.824

429. Ferrocytochrome-c:oxygen oxidoreductase (rxn00058), EC 1.9.3.1
   O2 + 4 H+ + 4 Cytochrome c2+ <=> 2 H2O + 4 Cytochrome c3+  (cytosol)
   Genes: (peg.5111 and peg.5115 and peg.5116) or (peg.3050 and peg.3051) or (peg.4331) or (peg.5152)

430. Sulfate adenyltransferase (rxn09240), EC 2.7.7.4
   H2O + ATP + GTP + Sulfate <=> Phosphate + PPi + GDP + APS  (cytosol)
   Genes: peg.2667 and peg.2668

431. RNA transcription (rxn13784)
   <=> RNA transcription  (cytosol)
   Genes: peg.1088 and peg.1585 and peg.1674 and peg.1985 and peg.2887 and peg.427 and peg.5120 and peg.5832 and peg.6106 and peg.666 and peg.667

432. (S)-2-methylbutanoyl-CoA:oxygen 2,3-oxidoreductase (rxn02268), EC 1.3.99.2
   O2 + 2 2-Methylbutyryl-CoA => 2 H2O + 2 Tiglyl-CoA  (cytosol)
   Genes: (peg.5826) or (peg.5411) or (peg.5436) or (peg.4530) or (peg.4397) or (peg.1634) or (peg.5333) or (peg.345)

433. FMNH2-dependent monooxygenase (butanesulfonate) (rxn08470), EC 1.14.14.5
   O2 + FMNH2 + butanesulfonate => H2O + FMN + Sulfite + Butanal  (cytosol)
   Genes: (peg.3539) or (peg.2727) or (peg.4528)

434. rxn04132
   H2O + 5-Hydroxyisourate => CO2 + (R)-Allantoin  (cytosol)
   Genes: none (spontaneous)

435. rxn04133
   H2O + 5-Hydroxyisourate => CO2 + Allantoin  (cytosol)
   Genes: none (spontaneous)

436. Adenosine 3',5'-bisphosphate 3'(2')-phosphohydrolase (rxn00137), EC 3.1.3.7
   H2O + Adenosine 3-5-bisphosphate => Phosphate + AMP + H+  (cytosol)
   Genes: AUTOCOMPLETION

437. 2-octaprenyl-6-methoxyphenol hydroxylase (rxn12224)
   O2 + 2-Octaprenyl-6-methoxyphenol => H2O + 2-Octaprenyl-6-methoxy-1,4-benzoquinone  (cytosol)
   Genes: AUTOCOMPLETION

438. Acetyl-CoA:carbon-dioxide ligase (ADP-forming) (rxn06673), EC 6.4.1.2
   Acetyl-CoA + Carboxybiotin-carboxyl-carrier protein <=> Malonyl-CoA + Holo-[carboxylase]  (cytosol)
   Genes: peg.1601 and peg.3553

439. biotin-carboxyl-carrier-protein:carbon-dioxide ligase (ADP-forming) (rxn06672), EC 6.3.4.14
   ATP + H2CO3 + Holo-[carboxylase] <=> ADP + Phosphate + H+ + Carboxybiotin-carboxyl-carrier protein  (cytosol)
   Genes: peg.1037 and peg.1038 and peg.342 and peg.6012

440. cpd00155 phosphorylase (rxn05740)
   Phosphate + H+ + Glycogen <=> Glucose-1-phosphate + glycogen(n-1)  (cytosol)
   Genes: peg.454

441. glycogen synthase (ADPGlc) (rxn08615), EC 2.4.1.21
   ADPglucose + glycogen(n-1) <=> ADP + Glycogen  (cytosol)
   Genes: peg.455